Pantoea.dispersa_5_model (LanCong07/maize): Murein Recycling
Organism: Pantoea dispersa
9 reactions.
The model file names no subsystems; reactions are grouped by the subsystem or pathway that their identifiers have in BiGG, VMH, KEGG or MetaCyc, so a group may be only a fragment of its pathway.

1. Murein D,D-endopeptidase (murein3px4p) (periplasm) (MDDEP2pp)
   H2O + Two disacharide linked murein units, tripeptide crosslinked tetrapeptide (A2pm->D-ala) (middle of chain) → Two linked disacharide tetrapeptide and tripeptide murein units (uncrosslinked, middle of chain)  (periplasm)

2. Murein lytic transglycosylase (murein4p3p) (periplasm) (MLTGY2pp)
   Two linked disacharide tetrapeptide and tripeptide murein units (uncrosslinked, middle of chain) → N-Acetyl-D-glucosamine(anhydrous)N-Acetylmuramyl-tripeptide + N-Acetyl-D-glucosamine(anhydrous)N-Acetylmuramyl-tetrapeptide  (periplasm)

3. N-Acetyl-D-glucosamine(anhydrous)N-Acetylmuramyl-tripeptide amidase (periplasm) (AGM3PApp)
   N-Acetyl-D-glucosamine(anhydrous)N-Acetylmuramyl-tripeptide + H2O → L-alanine-D-glutamate-meso-2,6-diaminoheptanedioate + N-Acetyl-D-glucosamine(anhydrous)N-Acetylmuramic acid  (periplasm)

4. N-Acetyl-D-glucosamine(anhydrous)N-Acetylmuramyl-tetrapeptide amidase (periplasm) (AGM4PApp)
   N-Acetyl-D-glucosamine(anhydrous)N-Acetylmuramyl-tetrapeptide + H2O → L-alanine-D-glutamate-meso-2,6-diaminoheptanedioate-D-alanine + N-Acetyl-D-glucosamine(anhydrous)N-Acetylmuramic acid  (periplasm)

5. Tetrapeptide (LalaDgluMdapDala) transport via ABC system (periplasm) (4PEPTabcpp)
   L-alanine-D-glutamate-meso-2,6-diaminoheptanedioate-D-alanine [periplasm] + ATP [cytosol] + H2O [cytosol] → L-alanine-D-glutamate-meso-2,6-diaminoheptanedioate-D-alanine [cytosol] + ADP [cytosol] + H+ [cytosol] + Phosphate [cytosol]

6. UDP-N-acetylmuramate:L-alanyl-gamma-D-glutamyl-meso-diaminopimelate-D-alanine ligase (UM4PL)
   L-alanine-D-glutamate-meso-2,6-diaminoheptanedioate-D-alanine + ATP + UDP-N-acetylmuramate → ADP + H+ + Phosphate + UDP-N-acetylmuramoyl-L-alanyl-D-gamma-glutamyl-meso-2,6-diaminopimelate-D-alanine  (cytosol)

7. UDP-N-acetylmuramoyl-L-alanyl-D-gamma-glutamyl-meso-2,6-diaminopimelate-D-alanine L,D-carboxypeptidase (UM4PCP)
   H2O + UDP-N-acetylmuramoyl-L-alanyl-D-gamma-glutamyl-meso-2,6-diaminopimelate-D-alanine → D-Alanine + UDP-N-acetylmuramoyl-L-alanyl-D-gamma-glutamyl-meso-2,6-diaminopimelate  (cytosol)

8. Murein L,D-endopeptidase (murein3px3p) (periplasm) (MLDEP1pp)
   H2O + Two disacharide linked murein units, tripeptide crosslinked tripeptide (A2pm->A2pm) (middle of chain) → Two linked disacharide tripeptide murein units (uncrosslinked, middle of chain)  (periplasm)

9. Murein lytic transglycosylase (murein3p3p) (periplasm) (MLTGY3pp)
   Two linked disacharide tripeptide murein units (uncrosslinked, middle of chain) → 2 N-Acetyl-D-glucosamine(anhydrous)N-Acetylmuramyl-tripeptide  (periplasm)